Model Exported from COBRA Toolbox (SysBioGTU/iPc610-PrevotellaCopri): Lipopolysaccharide Biosynthesis
Organism: an organism or community that the file does not name
17 reactions and 11 genes.

- H2O + D-Arabinose 5-phosphate + Phosphoenolpyruvate -> phosphate + 3-Deoxy-D-manno-octulosonate 8-phosphate in the cytoplasm. 3-deoxy -D-manno-octulosonic -acid 8-phosphate synthase (EC 2.5.1.55), encoded by kdsA. Included by getModelFromHomology
- H2O + 3-Deoxy-D-manno-octulosonate 8-phosphate -> phosphate + 3-Deoxy-D-manno-2-octulosonate in the cytoplasm. 3-deoxy-manno-octulosonate-8-phosphatase (EC 3.1.3.45), encoded by PREVCOP_05996. Included by getModelFromHomology
- CTP + 3-Deoxy-D-manno-2-octulosonate -> Diphosphate + CMP-3-deoxy-D-manno-octulosonate in the cytoplasm. 3-deoxy-manno-octulosonate cytidylyltransferase (EC 2.7.7.38), encoded by kdsB. Included by getModelFromHomology
- CMP-3-deoxy-D-manno-octulosonate + lipidA_BT -> H+ + CMP + KDO-lipid IV(A)_BT in the cytoplasm. 3-deoxy-D-manno-octulosonic acid transferase, encoded by waaA. Included by getModelFromHomology
- Dodecanoyl-ACP (n-C12:0ACP) + KDO-lipid IV(A)_BT -> acyl carrier protein + KDO-lipid IV(A)_BT in the cytoplasm. Endotoxin Synthesis (lauroyl transferase), encoded by PREVCOP_05423. Included by getModelFromHomology
- R-3-hydroxypalmitoyl-[acyl-carrier protein] + UDP-N-acetyl-D-glucosamine <-> acyl carrier protein + UDP-3-O-(3-hydroxypalmetoyl)-N-acetylglucosamine in the cytoplasm. UDP-N-acetylglucosamine acyltransferase, encoded by lpxA or lpxA or lpxA or lpxA. Included by getModelFromHomology
- H2O + UDP-3-O-(3-hydroxypalmetoyl)-N-acetylglucosamine -> Acetate + UDP-3-O(3-hydroxypalmetoyl)-D-glucosamine in the cytoplasm. UDP-3-O-acetylglucosamine deacetylase, no gene assigned.
- 15-methyl-3-hydroxy-hexa-decanoyl-ACP + UDP-3-O(3-hydroxypalmetoyl)-D-glucosamine -> H+ + acyl carrier protein + UDP-2(3-hydroxypalmitoyl)-3(anteiso-C17)glucosamine in the cytoplasm. UDP-3-O-(anteiso-C17)glycosamine acyltransferase, encoded by lpxD. Included by getModelFromHomology
- H2O + UDP-2(3-hydroxypalmitoyl)-3(anteiso-C17)glucosamine -> 2 H+ + UMP + lipidX_BT in the cytoplasm. UDP-sugar hydrolase, encoded by PREVCOP_04863. Included by getModelFromHomology
- lipidX_BT + u2ga_bt -> 2 H+ + UDP + lipidAds_BT in the cytoplasm. lipidA_bt disaccaride synthase, encoded by lpxB. Included by getModelFromHomology
- ATP(4-) + lipidAds_BT -> H+ + ADP + lipidA_BT in the cytoplasm. Tetraacyldisaccharide 4'kinase, encoded by lpxK. Included by getModelFromHomology
- KDO-lipid IV(A)_BT + 2 UDPglucose + UDPgalactose + ADP-D-glycero-D-manno-heptose + ADP-L-glycero-D-manno-heptose + ADP-L-glycero-D-manno-heptose-7-phosphate -> 3 ADP + 3 UDP + core_lps_bt in the cytoplasm. Formation of lipidA and sugar core for LPS, no gene assigned.
- 2 UDP-N-acetyl-D-glucosamine + 3 GDP-L-fucose + UDPglucose + 2 UDPgalactose + ADP-D-glycero-D-manno-heptose + core_lps_bt -> ADP + 3 GDP + 5 UDP + Lipopolysacharide BT in the cytoplasm. Formation for LPS from Core oligosaccharide-Lipid A and O-chain, no gene assigned.
- Sedoheptulose 7-phosphate <-> D-Glycero-D-manno-heptose 7-phosphate in the cytoplasm. sedoheptulose 7-phosphate isomerase (reversible), encoded by PREVCOP_06797. Included by getModelFromHomology
- ATP(4-) + ADP-L-glycero-D-manno-heptose -> H+ + ADP + ADP-L-glycero-D-manno-heptose-7-phosphate in the cytoplasm. RFAC HP, no gene assigned.
- R-3-hydroxypalmitoyl-[acyl-carrier protein] + UDP-glucosamine -> acyl carrier protein + UDP-2-hydroxyoctadecanoyl-D-glucosamine in the cytoplasm. u2gaat, no gene assigned.
- 15-methyl-3-hydroxy-hexa-decanoyl-ACP + UDP-2-hydroxyoctadecanoyl-D-glucosamine -> acyl carrier protein + u2ga_bt in the cytoplasm. u2gaat2, no gene assigned.

Genes: PREVCOP_05423, kdsB, PREVCOP_05996, kdsA, lpxB, waaA, PREVCOP_06797, lpxK, lpxD, lpxA, PREVCOP_04863